Cardiolipin Biosynthesis CL(i-14:0/a-13:0/a-13:0/a-13:0)[rac] (SMP0409266)

Organism: Mus musculus
Category: Metabolite Pathway / Metabolic

Description
Cardiolipin (CL) is an important component of the inner mitochondrial membrane where it constitutes about 20% of the total lipid composition. It is essential for the optimal function of numerous enzymes that are involved in mitochondrial energy metabolism (Wikipedia). Cardiolipin biosynthesis occurs mainly in the mitochondria, but there also exists an alternative synthesis route for CDP-diacylglycerol that takes place in the endoplasmic reticulum. This second route may supplement this pathway. All membrane-localized enzymes are coloured dark green in the image. First, dihydroxyacetone phosphate (or glycerone phosphate) from glycolysis is used by the cytosolic enzyme glycerol-3-phosphate dehydrogenase [NAD(+)] to synthesize sn-glycerol 3-phosphate. Second, the mitochondrial outer membrane enzyme glycerol-3-phosphate acyltransferase esterifies an acyl-group to the sn-1 position of sn-glycerol 3-phosphate to form 1-acyl-sn-glycerol 3-phosphate (lysophosphatidic acid or LPA). Third, the enzyme 1-acyl-sn-glycerol-3-phosphate acyltransferase converts LPA into phosphatidic acid (PA or 1,2-diacyl-sn-glycerol 3-phosphate) by esterifying an acyl-group to the sn-2 position of the glycerol backbone. PA is then transferred to the inner mitochondrial membrane to continue cardiolipin synthesis. Fourth, magnesium-dependent phosphatidate cytidylyltransferase catalyzes the conversion of PA into CDP-diacylglycerol. Fifth, CDP-diacylglycerol--glycerol-3-phosphate 3-phosphatidyltransferase synthesizes phosphatidylglycerophosphate (PGP). Sixth, phosphatidylglycerophosphatase and protein-tyrosine phosphatase dephosphorylates PGP to form phosphatidylglycerol (PG). Last, cardiolipin synthase catalyzes the synthesis of cardiolipin by transferring a phosphatidyl group from a second CDP-diacylglycerol to PG. It requires a divalent metal cation cofactor.

Reactions among these elements
1. Dihydroxyacetone phosphate + NADH => Glycerol 3-phosphate + NAD; enzyme: Glycerol-3-phosphate dehydrogenase [NAD(+)], cytoplasmic (Gpd1)
2. Isotetradecanoyl-CoA + Glycerol 3-phosphate => Coenzyme A + LysoPA(i-14:0/0:0); enzyme: Glycerol-3-phosphate acyltransferase
3. LysoPA(i-14:0/0:0) + Anteisotridecanoyl-CoA => PA(i-14:0/a-13:0) + Coenzyme A; enzyme: 1-Acyl-sn-glycerol-3-phosphate acyltransferase epsilon
4. Cytidine triphosphate + PA(i-14:0/a-13:0) => Pyrophosphate + CDP-DG(i-14:0/a-13:0); enzyme: Phosphatidate cytidylyltransferase 2
5. CDP-DG(i-14:0/a-13:0) + Glycerol 3-phosphate => PGP(i-14:0/a-13:0) + Cytidine monophosphate; enzyme: CDP-diacylglycerol--glycerol-3-phosphate 3-phosphatidyltransferase, mitochondrial

Proteins
Glycerol-3-phosphate dehydrogenase [NAD(+)], cytoplasmic (Gpd1, P13707); Glycerol-3-phosphate dehydrogenase [NAD(+)], cytoplasmic (Gpd1, Q5DTS5); 1-Acyl-sn-glycerol-3-phosphate acyltransferase epsilon (Agpat5, Q9D1E8); 1-acyl-sn-glycerol-3-phosphate acyltransferase epsilon (Agpat5, Q8CGN6); Phosphatidate cytidylyltransferase 2 (Cds2, Q99L43); Phosphatidate cytidylyltransferase 2 (Cds2, Q6NSU1); CDP-diacylglycerol--glycerol-3-phosphate 3-phosphatidyltransferase, mitochondrial (Pgs1, Q8BHF7); CDP-diacylglycerol--glycerol-3-phosphate 3-phosphatidyltransferase, mitochondrial (Pgs1, Q8R4R7); Phosphatidylglycerophosphatase and protein-tyrosine phosphatase 1 (Ptpmt1, Q66GT5); Phosphatidylglycerophosphatase and protein-tyrosine phosphatase 1 (Ptpmt1, Q9D622); Glycerol-3-phosphate acyltransferase; Cardiolipin synthase

Genes in the diagram
Gpam, Crls1

Metabolites
Anteisotridecanoyl-CoA; CDP-DG(a-13:0/a-13:0); CDP-DG(i-14:0/a-13:0); Coenzyme A; Cytidine monophosphate; Cytidine triphosphate; Dihydroxyacetone phosphate; Glycerol 3-phosphate; Hydrogen Ion; Isotetradecanoyl-CoA; LysoPA(i-14:0/0:0); NAD; NADH; PA(i-14:0/a-13:0); PG(16:0/16:0); PGP(i-14:0/a-13:0); Phosphate; Pyrophosphate; Water

References
PMID 3027100, PMID 3755721, PMID 3015943, PMID 1721057, PMID 16682971, PMID 16141072